A KEGG organism pathway
Organism: Synechococcus elongatus PCC6301 (Prokaryotes > Bacteria > Cyanobacteriota > Synechococcus)
Projected from a reference pathway through KEGG orthologs, so not all of it need apply to this organism.

[Genes]
* syc1232_d: probable glycosyltransferase [K02851; EC 2.7.8.33, 2.7.8.35]
* cysE (syc1686_c): serine acetyltransferase [K00640; EC 2.3.1.30]

Name of this pathway: Exopolysaccharide biosynthesis - Synechococcus elongatus PCC6301
KEGG pathway syc00543
Class: Metabolism > Glycan biosynthesis and metabolism
